A KEGG organism pathway
Organism: Staphylococcus aureus subsp. aureus ED98 (Prokaryotes > Bacteria > Bacilli > Staphylococcus) (part 2 of 6)
Genes are placed on KEGG's reference pathway by orthology. The organism may not use every step.

## Reaction sequence 9
7) 6,7-Dimethyl-8-(D-ribityl)lumazine <=> Riboflavin. 2 6,7-Dimethyl-8-(D-ribityl)lumazine <=> Riboflavin + 5-Amino-6-(1-D-ribitylamino)uracil (R00066, EC 2.5.1.9). Catalysed by riboflavin synthase: ribE (SAAV_1779).
8) Riboflavin <=> FMN. ATP + Riboflavin <=> ADP + FMN (R00549, EC 2.7.1.26). Catalysed by riboflavin kinase / FMN adenylyltransferase: ribF (SAAV_1247).
9) FMN <=> FAD. ATP + FMN <=> Diphosphate + FAD (R00161, EC 2.7.7.2). Catalysed by riboflavin kinase / FMN adenylyltransferase: ribF.

## Reaction sequence 10
1) Oxaloacetate <=> Phosphoenolpyruvate. ATP + Oxaloacetate <=> ADP + Phosphoenolpyruvate + CO2 (R00341, EC 4.1.1.49). Catalysed by phosphoenolpyruvate carboxykinase (ATP): pckA (SAAV_1801).
2) Phosphoenolpyruvate <=> 2-Phospho-D-glycerate. Reaction R00658 (eno), as in step 9 of reaction sequence 7.
3) 2-Phospho-D-glycerate <=> 3-Phospho-D-glycerate. Reaction R01518 (SAAV_0343, gpm, pgm), as in step 8 of reaction sequence 7.
4) 3-Phospho-D-glycerate <=> 3-Phospho-D-glyceroyl phosphate. Reaction R01512 (pgk), as in step 7 of reaction sequence 7.
5) 3-Phospho-D-glyceroyl phosphate <=> D-Glyceraldehyde 3-phosphate. Reaction R01061 (gapA1, gapA2), as in step 6 of reaction sequence 7. Alternatively: Reaction R01063 (gapA2), as in step 6 of reaction sequence 7.
6) D-Glyceraldehyde 3-phosphate <=> Glycerone phosphate. Reaction R01015 (tpiA), as in step 5 of reaction sequence 7.
7) Glycerone phosphate + D-Glyceraldehyde 3-phosphate <=> D-Fructose 1,6-bisphosphate. Reaction R01068 (fdaB, fbaA), as in step 4 of reaction sequence 7.
8) D-Fructose 1,6-bisphosphate <=> D-Fructose 6-phosphate. D-Fructose 1,6-bisphosphate + H2O <=> D-Fructose 6-phosphate + Orthophosphate (R00762, EC 3.1.3.11). Catalysed by fructose-1,6-bisphosphatase III: SAAV_2581.

## Reaction sequence 11
1) Chorismate <=> Isochorismate (R01717, EC 5.4.4.2). Catalysed by menaquinone-specific isochorismate synthase: SAAV_1006.
2) Isochorismate <=> 2-Succinyl-5-enolpyruvyl-6-hydroxy-3-cyclohexene-1-carboxylate. Isochorismate + 2-Oxoglutarate <=> 2-Succinyl-5-enolpyruvyl-6-hydroxy-3-cyclohexene-1-carboxylate + CO2 (R08165, EC 2.2.1.9). Catalysed by 2-succinyl-5-enolpyruvyl-6-hydroxy-3-cyclohexene-1-carboxylate synthase: menD (SAAV_1007).
3) 2-Succinyl-5-enolpyruvyl-6-hydroxy-3-cyclohexene-1-carboxylate <=> (1R,6R)-6-Hydroxy-2-succinylcyclohexa-2,4-diene-1-carboxylate. 2-Succinyl-5-enolpyruvyl-6-hydroxy-3-cyclohexene-1-carboxylate <=> (1R,6R)-6-Hydroxy-2-succinylcyclohexa-2,4-diene-1-carboxylate + Pyruvate (R08166, EC 4.2.99.20). Catalysed by 2-succinyl-6-hydroxy-2,4-cyclohexadiene-1-carboxylate synthase: SAAV_1008.
4) (1R,6R)-6-Hydroxy-2-succinylcyclohexa-2,4-diene-1-carboxylate <=> 2-Succinylbenzoate. 2-Succinylbenzoate + H2O <=> (1R,6R)-6-Hydroxy-2-succinylcyclohexa-2,4-diene-1-carboxylate (R04031, EC 4.2.1.113). Catalysed by o-succinylbenzoate synthase: SAAV_1805.
5) 2-Succinylbenzoate <=> 2-Succinylbenzoyl-CoA. ATP + 2-Succinylbenzoate + CoA <=> AMP + Diphosphate + 2-Succinylbenzoyl-CoA (R04030, EC 6.2.1.26). Catalysed by o-succinylbenzoate---CoA ligase: SAAV_1806.
6) 2-Succinylbenzoyl-CoA <=> 1,4-Dihydroxy-2-naphthoyl-CoA. 2-Succinylbenzoyl-CoA <=> 1,4-Dihydroxy-2-naphthoyl-CoA + H2O (R07263, EC 4.1.3.36). Catalysed by naphthoate synthase: menB (SAAV_1009).
7) 1,4-Dihydroxy-2-naphthoyl-CoA <=> 1,4-Dihydroxy-2-naphthoate. 1,4-Dihydroxy-2-naphthoyl-CoA + H2O <=> 1,4-Dihydroxy-2-naphthoate + CoA (R07262, EC 3.1.2.28). Catalysed by 1,4-dihydroxy-2-naphthoyl-CoA hydrolase: SAAV_0905.
8) 1,4-Dihydroxy-2-naphthoate + all-trans-Polyprenyl diphosphate <=> Demethylmenaquinol. all-trans-Polyprenyl diphosphate + 1,4-Dihydroxy-2-naphthoate <=> Demethylmenaquinol + Diphosphate + CO2 (R10757, EC 2.5.1.74). Catalysed by 1,4-dihydroxy-2-naphthoate polyprenyltransferase: menA (SAAV_1005).
9) Demethylmenaquinol <=> Menaquinol. Demethylmenaquinol + S-Adenosyl-L-methionine <=> Menaquinol + S-Adenosyl-L-homocysteine (R09736, EC 2.1.1.163). Catalysed by demethylmenaquinone methyltransferase / 2-methoxy-6-polyprenyl-1,4-benzoquinol methylase: ubiE (SAAV_1458).

## Reaction sequence 12
1) L-Glutamyl-tRNA(Glu) <=> (S)-4-Amino-5-oxopentanoate. L-Glutamyl-tRNA(Glu) + NADPH + H+ <=> (S)-4-Amino-5-oxopentanoate + tRNA(Glu) + NADP+ (R04109, EC 1.2.1.70). Catalysed by glutamyl-tRNA reductase: hemA (SAAV_1659).
2) (S)-4-Amino-5-oxopentanoate <=> 5-Aminolevulinate. 5-Aminolevulinate <=> (S)-4-Amino-5-oxopentanoate (R02272, EC 5.4.3.8). Catalysed by glutamate-1-semialdehyde 2,1-aminomutase: hemL1 (SAAV_1654), hemL2 (SAAV_1914).
3) 5-Aminolevulinate <=> Porphobilinogen. 2 5-Aminolevulinate <=> Porphobilinogen + 2 H2O (R00036, EC 4.2.1.24). Catalysed by porphobilinogen synthase: hemB (SAAV_1655).
4) Porphobilinogen <=> Hydroxymethylbilane. 4 Porphobilinogen + H2O <=> Hydroxymethylbilane + 4 Ammonia (R00084, EC 2.5.1.61). Catalysed by hydroxymethylbilane synthase: hemC (SAAV_1657).
5) Hydroxymethylbilane <=> Uroporphyrinogen III. Hydroxymethylbilane <=> Uroporphyrinogen III + H2O (R03165, EC 4.2.1.75). Catalysed by uroporphyrinogen-III synthase: hemD (SAAV_1656).
6) Uroporphyrinogen III <=> Coproporphyrinogen III. Uroporphyrinogen III <=> Coproporphyrinogen III + 4 CO2 (R03197, EC 4.1.1.37). Catalysed by uroporphyrinogen decarboxylase: hemE (SAAV_1852).
7) Coproporphyrinogen III <=> Coproporphyrin III. Coproporphyrinogen III + 3 Oxygen <=> Coproporphyrin III + 3 Hydrogen peroxide (R04178, EC 1.3.3.15). Catalysed by protoporphyrinogen/coproporphyrinogen III oxidase: hemG (SAAV_1850).
8) Coproporphyrin III <=> Fe-coproporphyrin III. Fe-coproporphyrin III + 2 H+ <=> Coproporphyrin III + Fe2+ (R11329, EC 4.99.1.9). Catalysed by protoporphyrin/coproporphyrin ferrochelatase: hemH (SAAV_1851).
9) Fe-coproporphyrin III <=> Heme. Fe-coproporphyrin III + 2 Hydrogen peroxide <=> Heme + 2 CO2 + 4 H2O (R11522, EC 1.3.98.5). Catalysed by hydrogen peroxide-dependent heme synthase: SAAV_0549.

## Reaction sequence 13
1) ADP <=> dADP. dADP + Thioredoxin disulfide + H2O <=> Thioredoxin + ADP (R02017, EC 1.17.4.1). Catalysed by ribonucleoside-diphosphate reductase alpha chain: nrdE (SAAV_0693); ribonucleoside-diphosphate reductase beta chain: nrdF (SAAV_0694).
2) dADP <=> dATP. ATP + dADP <=> ADP + dATP (R01137, EC 2.7.4.6). Catalysed by nucleoside-diphosphate kinase: ndk (SAAV_1456).
3) New starting compound: GDP <=> dGDP. dGDP + Thioredoxin disulfide + H2O <=> GDP + Thioredoxin (R02019, EC 1.17.4.1). Catalysed by ribonucleoside-diphosphate reductase alpha chain: nrdE; ribonucleoside-diphosphate reductase beta chain: nrdF.
4) dGDP <=> dGTP. ATP + dGDP <=> ADP + dGTP (R01857, EC 2.7.4.6). Catalysed by nucleoside-diphosphate kinase: ndk.
5) New starting compound: CDP <=> dCDP. dCDP + Thioredoxin disulfide + H2O <=> Thioredoxin + CDP (R02024, EC 1.17.4.1). Catalysed by ribonucleoside-diphosphate reductase alpha chain: nrdE; ribonucleoside-diphosphate reductase beta chain: nrdF.
6) dCDP <=> dCTP. ATP + dCDP <=> ADP + dCTP (R02326, EC 2.7.4.6). Catalysed by nucleoside-diphosphate kinase: ndk.
7) New starting compound: UDP <=> dUDP. dUDP + Thioredoxin disulfide + H2O <=> Thioredoxin + UDP (R02018, EC 1.17.4.1). Catalysed by ribonucleoside-diphosphate reductase alpha chain: nrdE; ribonucleoside-diphosphate reductase beta chain: nrdF.
8) dUDP <=> dUTP. ATP + dUDP <=> ADP + dUTP (R02331, EC 2.7.4.6). Catalysed by nucleoside-diphosphate kinase: ndk.

## Reaction sequence 14
1) GTP <=> Formamidopyrimidine nucleoside triphosphate. Reaction R00428 (SAAV_0529), as in step 1 of reaction sequence 3.
2) Formamidopyrimidine nucleoside triphosphate <=> 2,5-Diaminopyrimidine nucleoside triphosphate. Reaction R05046 (SAAV_0529), as in step 2 of reaction sequence 3.
3) 2,5-Diaminopyrimidine nucleoside triphosphate <=> 2,5-Diamino-6-(5'-triphosphoryl-3',4'-trihydroxy-2'-oxopentyl)-amino-4-oxopyrimidine. Reaction R05048 (SAAV_0529), as in step 3 of reaction sequence 3.
4) 2,5-Diamino-6-(5'-triphosphoryl-3',4'-trihydroxy-2'-oxopentyl)-amino-4-oxopyrimidine <=> 7,8-Dihydroneopterin 3'-triphosphate. Reaction R04639 (SAAV_0529), as in step 4 of reaction sequence 3.
5) 7,8-Dihydroneopterin 3'-triphosphate <=> 6-Carboxy-5,6,7,8-tetrahydropterin. 7,8-Dihydroneopterin 3'-triphosphate + H2O <=> 6-Carboxy-5,6,7,8-tetrahydropterin + Acetaldehyde + Triphosphate (R09959, EC 4.1.2.50). Catalysed by 6-pyruvoyltetrahydropterin/6-carboxytetrahydropterin synthase: SAAV_0673.
6) 6-Carboxy-5,6,7,8-tetrahydropterin <=> 7-Carboxy-7-carbaguanine. 6-Carboxy-5,6,7,8-tetrahydropterin <=> 7-Carboxy-7-carbaguanine + Ammonia (R10002, EC 4.3.99.3). Catalysed by 7-carboxy-7-deazaguanine synthase: SAAV_0672.
7) 7-Carboxy-7-carbaguanine <=> 7-Cyano-7-carbaguanine. 2 ATP + Ammonia + 7-Carboxy-7-carbaguanine <=> 2 AMP + 2 Diphosphate + 7-Cyano-7-carbaguanine (R09978, EC 6.3.4.20). Catalysed by 7-cyano-7-deazaguanine synthase: SAAV_0674.
8) 7-Cyano-7-carbaguanine <=> 7-Aminomethyl-7-carbaguanine. 7-Aminomethyl-7-carbaguanine + 2 NADP+ <=> 7-Cyano-7-carbaguanine + 2 NADPH + 2 H+ (R07605, EC 1.7.1.13). Catalysed by 7-cyano-7-deazaguanine reductase: SAAV_0689.

## Reaction sequence 15
1) Phosphoenolpyruvate + D-Erythrose 4-phosphate <=> 2-Dehydro-3-deoxy-D-arabino-heptonate 7-phosphate. Phosphoenolpyruvate + D-Erythrose 4-phosphate + H2O <=> 2-Dehydro-3-deoxy-D-arabino-heptonate 7-phosphate + Orthophosphate (R01826, EC 2.5.1.54). Catalysed by 3-deoxy-7-phosphoheptulonate synthase / chorismate mutase: SAAV_1747.
2) 2-Dehydro-3-deoxy-D-arabino-heptonate 7-phosphate <=> 3-Dehydroquinate. 2-Dehydro-3-deoxy-D-arabino-heptonate 7-phosphate <=> 3-Dehydroquinate + Orthophosphate (R03083, EC 4.2.3.4). Catalysed by 3-dehydroquinate synthase: aroB (SAAV_1452).
3) 3-Dehydroquinate <=> 3-Dehydroshikimate. 3-Dehydroquinate <=> 3-Dehydroshikimate + H2O (R03084, EC 4.2.1.10). Catalysed by 3-dehydroquinate dehydratase I: aroD (SAAV_0775).
4) 3-Dehydroshikimate <=> Shikimate. Shikimate + NADP+ <=> 3-Dehydroshikimate + NADPH + H+ (R02413, EC 1.1.1.25). Catalysed by shikimate dehydrogenase: aroE (SAAV_1587).
5) Shikimate <=> Shikimate 3-phosphate. ATP + Shikimate <=> ADP + Shikimate 3-phosphate (R02412, EC 2.7.1.71). Catalysed by shikimate kinase: aroK (SAAV_1531).
6) Shikimate 3-phosphate <=> 5-O-(1-Carboxyvinyl)-3-phosphoshikimate. Phosphoenolpyruvate + Shikimate 3-phosphate <=> Orthophosphate + 5-O-(1-Carboxyvinyl)-3-phosphoshikimate (R03460, EC 2.5.1.19). Catalysed by 3-phosphoshikimate 1-carboxyvinyltransferase: aroA (SAAV_1451).
7) 5-O-(1-Carboxyvinyl)-3-phosphoshikimate <=> Chorismate. 5-O-(1-Carboxyvinyl)-3-phosphoshikimate <=> Chorismate + Orthophosphate (R01714, EC 4.2.3.5). Catalysed by chorismate synthase: aroC (SAAV_1453).

## Reaction sequence 16
1) L-Serine <=> O-Phospho-L-serine. ATP + L-Serine <=> ADP + O-Phospho-L-serine (R12344, EC 2.7.1.225). Catalysed by L-serine kinase (ATP) / ParB family transcriptional regulator, heme-responsive regulator: SAAV_0092.
2) O-Phospho-L-serine <=> N-[(2S)-2-Amino-2-carboxyethyl]-L-glutamate. O-Phospho-L-serine + L-Glutamate <=> N-[(2S)-2-Amino-2-carboxyethyl]-L-glutamate + Orthophosphate (R11705, EC 2.5.1.140). Catalysed by N-(2-amino-2-carboxyethyl)-L-glutamate synthase: SAAV_0084.
3) N-[(2S)-2-Amino-2-carboxyethyl]-L-glutamate <=> L-2,3-Diaminopropanoate. N-[(2S)-2-Amino-2-carboxyethyl]-L-glutamate + NAD+ + H2O <=> 2-Oxoglutarate + L-2,3-Diaminopropanoate + NADH + H+ (R11655, EC 1.5.1.51). Catalysed by N-[(2S)-2-amino-2-carboxyethyl]-L-glutamate dehydrogenase: SAAV_0085.
4) L-2,3-Diaminopropanoate + Citrate <=> 2-[(L-Alanin-3-ylcarbamoyl)methyl]-2-hydroxybutanedioate. ATP + L-2,3-Diaminopropanoate + Citrate <=> AMP + Diphosphate + 2-[(L-Alanin-3-ylcarbamoyl)methyl]-2-hydroxybutanedioate (R12308, EC 6.3.2.54). Catalysed by L-2,3-diaminopropanoate---citrate ligase: SAAV_0088.
5) 2-[(L-Alanin-3-ylcarbamoyl)methyl]-2-hydroxybutanedioate <=> 2-[(2-Aminoethylcarbamoyl)methyl]-2-hydroxybutanedioate. 2-[(L-Alanin-3-ylcarbamoyl)methyl]-2-hydroxybutanedioate <=> 2-[(2-Aminoethylcarbamoyl)methyl]-2-hydroxybutanedioate + CO2 (R12309, EC 4.1.1.117). Catalysed by 2-[(L-alanin-3-ylcarbamoyl)methyl]-2-hydroxybutanedioate decarboxylase: SAAV_0091.
6) 2-[(2-Aminoethylcarbamoyl)methyl]-2-hydroxybutanedioate <=> 2-[(L-Alanin-3-ylcarbamoyl)methyl]-3-(2-aminoethylcarbamoyl)-2-hydroxypropanoate. ATP + 2-[(2-Aminoethylcarbamoyl)methyl]-2-hydroxybutanedioate + L-2,3-Diaminopropanoate <=> AMP + Diphosphate + 2-[(L-Alanin-3-ylcarbamoyl)methyl]-3-(2-aminoethylcarbamoyl)-2-hydroxypropanoate (R12311, EC 6.3.2.55). Catalysed by 2-[(L-alanin-3-ylcarbamoyl)methyl]-3-(2-aminoethylcarbamoyl)-2-hydroxypropanoate/diaminobutyryl-citryl-ethanolamine synthase: SAAV_0089.
7) 2-[(L-Alanin-3-ylcarbamoyl)methyl]-3-(2-aminoethylcarbamoyl)-2-hydroxypropanoate <=> Staphyloferrin B. ATP + 2-[(L-Alanin-3-ylcarbamoyl)methyl]-3-(2-aminoethylcarbamoyl)-2-hydroxypropanoate + 2-Oxoglutarate <=> AMP + Diphosphate + Staphyloferrin B (R12312, EC 6.3.2.56). Catalysed by staphyloferrin B/achromobactin synthase: SAAV_0086.

## Reaction sequence 17
1) D-Fructose 6-phosphate <=> D-Glucosamine 6-phosphate. L-Glutamine + D-Fructose 6-phosphate <=> L-Glutamate + D-Glucosamine 6-phosphate (R00768, EC 2.6.1.16). Catalysed by glutamine---fructose-6-phosphate transaminase (isomerizing): glmS (SAAV_2208).
2) D-Glucosamine 6-phosphate <=> alpha-D-Glucosamine 1-phosphate. alpha-D-Glucosamine 1-phosphate <=> D-Glucosamine 6-phosphate (R02060, EC 5.4.2.10). Catalysed by phosphoglucosamine mutase: glmM (SAAV_2215).
3) alpha-D-Glucosamine 1-phosphate <=> N-Acetyl-alpha-D-glucosamine 1-phosphate. Acetyl-CoA + alpha-D-Glucosamine 1-phosphate <=> CoA + N-Acetyl-alpha-D-glucosamine 1-phosphate (R05332, EC 2.3.1.157). Catalysed by bifunctional UDP-N-acetylglucosamine pyrophosphorylase / glucosamine-1-phosphate N-acetyltransferase: glmU (SAAV_0446).
4) N-Acetyl-alpha-D-glucosamine 1-phosphate <=> UDP-N-acetyl-alpha-D-glucosamine. UTP + N-Acetyl-alpha-D-glucosamine 1-phosphate <=> Diphosphate + UDP-N-acetyl-alpha-D-glucosamine (R00416, EC 2.7.7.23). Catalysed by bifunctional UDP-N-acetylglucosamine pyrophosphorylase / glucosamine-1-phosphate N-acetyltransferase: glmU.
5) UDP-N-acetyl-alpha-D-glucosamine <=> UDP-N-acetyl-3-(1-carboxyvinyl)-D-glucosamine. Phosphoenolpyruvate + UDP-N-acetyl-alpha-D-glucosamine <=> UDP-N-acetyl-3-(1-carboxyvinyl)-D-glucosamine + Orthophosphate (R00660, EC 2.5.1.7). Catalysed by UDP-N-acetylglucosamine 1-carboxyvinyltransferase: murAA (SAAV_2155), murAB (SAAV_2179).
6) UDP-N-acetyl-3-(1-carboxyvinyl)-D-glucosamine <=> UDP-N-acetylmuramate. UDP-N-acetylmuramate + NAD+ <=> UDP-N-acetyl-3-(1-carboxyvinyl)-D-glucosamine + NADH + H+ (R03191, EC 1.3.1.98). Catalysed by UDP-N-acetylmuramate dehydrogenase: murB (SAAV_0700). Alternatively: UDP-N-acetylmuramate + NADP+ <=> UDP-N-acetyl-3-(1-carboxyvinyl)-D-glucosamine + NADPH + H+ (R03192, EC 1.3.1.98). Catalysed by UDP-N-acetylmuramate dehydrogenase: murB.

## Reaction sequence 18
1) Chorismate <=> Anthranilate. Chorismate + Ammonia <=> Anthranilate + Pyruvate + H2O (R00985, EC 4.1.3.27). Catalysed by anthranilate synthase component I: trpE (SAAV_1349); anthranilate synthase component II: trpG (SAAV_1350). Alternatively: Chorismate + L-Glutamine <=> Anthranilate + Pyruvate + L-Glutamate (R00986, EC 4.1.3.27). Catalysed by anthranilate synthase component I: trpE; anthranilate synthase component II: trpG.
2) Anthranilate <=> N-(5-Phospho-D-ribosyl)anthranilate. N-(5-Phospho-D-ribosyl)anthranilate + Diphosphate <=> Anthranilate + 5-Phospho-alpha-D-ribose 1-diphosphate (R01073, EC 2.4.2.18). Catalysed by anthranilate phosphoribosyltransferase: trpD (SAAV_1351).
3) N-(5-Phospho-D-ribosyl)anthranilate <=> 1-(2-Carboxyphenylamino)-1-deoxy-D-ribulose 5-phosphate (R03509, EC 5.3.1.24). Catalysed by phosphoribosylanthranilate isomerase: trpF (SAAV_1353).
4) 1-(2-Carboxyphenylamino)-1-deoxy-D-ribulose 5-phosphate <=> Indoleglycerol phosphate. 1-(2-Carboxyphenylamino)-1-deoxy-D-ribulose 5-phosphate <=> Indoleglycerol phosphate + CO2 + H2O (R03508, EC 4.1.1.48). Catalysed by indole-3-glycerol phosphate synthase: trpC (SAAV_1352).
5) Indoleglycerol phosphate <=> L-Tryptophan. L-Serine + Indoleglycerol phosphate <=> L-Tryptophan + D-Glyceraldehyde 3-phosphate + H2O (R02722, EC 4.2.1.20). Catalysed by tryptophan synthase alpha chain: trpA (SAAV_1355); tryptophan synthase beta chain: trpB (SAAV_1354).

## Reaction sequence 19
1) UDP <=> dUDP. Reaction R02018 (nrdE, nrdF), as in step 7 of reaction sequence 13.
2) dUDP <=> dUTP. Reaction R02331 (ndk), as in step 8 of reaction sequence 13.
3) dUTP <=> dUMP. dUTP + H2O <=> dUMP + Diphosphate (R02100, EC 3.6.1.23). Catalysed by dUTP diphosphatase: SAAV_0845.
4) dUMP <=> dTMP. dUMP + 5,10-Methylenetetrahydrofolate <=> Dihydrofolate + dTMP (R02101, EC 2.1.1.45). Catalysed by thymidylate synthase: thyA (SAAV_1410).
5) dTMP <=> dTDP. ATP + dTMP <=> ADP + dTDP (R02094, EC 2.7.4.9). Catalysed by dTMP kinase: tmk (SAAV_0428).
6) dTDP <=> dTTP. ATP + dTDP <=> ADP + dTTP (R02093, EC 2.7.4.6). Catalysed by nucleoside-diphosphate kinase: ndk.

## Reaction sequence 20
1) IMP <=> Xanthosine 5'-phosphate. IMP + NAD+ + H2O <=> Xanthosine 5'-phosphate + NADH + H+ (R01130, EC 1.1.1.205). Catalysed by IMP dehydrogenase: guaB (SAAV_0357).
2) Xanthosine 5'-phosphate <=> GMP. ATP + Xanthosine 5'-phosphate + Ammonia <=> AMP + Diphosphate + GMP (R01230, EC 6.3.5.2). Catalysed by GMP synthase (glutamine-hydrolysing): guaA (SAAV_0358). Alternatively: ATP + Xanthosine 5'-phosphate + L-Glutamine + H2O <=> AMP + Diphosphate + GMP + L-Glutamate (R01231, EC 6.3.5.2). Catalysed by GMP synthase (glutamine-hydrolysing): guaA.
3) GMP <=> GDP. ATP + GMP <=> ADP + GDP (R00332, EC 2.7.4.8). Catalysed by guanylate kinase: gmk (SAAV_1181).
4) GDP <=> GTP. ATP + GDP <=> ADP + GTP (R00330, EC 2.7.4.6). Catalysed by nucleoside-diphosphate kinase: ndk.

## Reaction sequence 21
1) UMP <=> UDP. ATP + UMP <=> ADP + UDP (R00158, EC 2.7.4.22). Catalysed by uridylate kinase: pyrH (SAAV_1233).
2) UDP <=> UTP. ATP + UDP <=> ADP + UTP (R00156, EC 2.7.4.6). Catalysed by nucleoside-diphosphate kinase: ndk.
3) UTP <=> CTP. ATP + UTP + Ammonia <=> ADP + Orthophosphate + CTP (R00571, EC 6.3.4.2). Catalysed by CTP synthase: pyrG (SAAV_2182). Alternatively: ATP + UTP + L-Glutamine + H2O <=> ADP + Orthophosphate + CTP + L-Glutamate (R00573, EC 6.3.4.2). Catalysed by CTP synthase: pyrG.
4) CTP <=> CDP. ATP + CDP <=> ADP + CTP (R00570, EC 2.7.4.6). Catalysed by nucleoside-diphosphate kinase: ndk.

## Reaction sequence 22
1) L-Valine <=> 3-Methyl-2-oxobutanoic acid. Reaction R01214 (ilvE), as in step 5 of reaction sequence 5.
2) 3-Methyl-2-oxobutanoic acid <=> 2-Dehydropantoate. 5,10-Methylenetetrahydrofolate + 3-Methyl-2-oxobutanoic acid + H2O <=> Tetrahydrofolate + 2-Dehydropantoate (R01226, EC 2.1.2.11). Catalysed by 3-methyl-2-oxobutanoate hydroxymethyltransferase: panB (SAAV_2665).
3) 2-Dehydropantoate <=> (R)-Pantoate. (R)-Pantoate + NADP+ <=> 2-Dehydropantoate + NADPH + H+ (R02472, EC 1.1.1.169). Catalysed by 2-dehydropantoate 2-reductase: SAAV_2509, SAAV_2666.
4) New starting compound: L-Aspartate <=> beta-Alanine. L-Aspartate <=> beta-Alanine + CO2 (R00489, EC 4.1.1.11). Catalysed by aspartate 1-decarboxylase: panD (SAAV_2663).
5) (R)-Pantoate + beta-Alanine <=> Pantothenate. ATP + (R)-Pantoate + beta-Alanine <=> AMP + Diphosphate + Pantothenate (R02473, EC 6.3.2.1). Catalysed by pantoate--beta-alanine ligase: panC (SAAV_2664).

## Reaction sequence 23
1) Pantothenate <=> D-4'-Phosphopantothenate. ATP + Pantothenate <=> ADP + D-4'-Phosphopantothenate (R03018, EC 2.7.1.33). Catalysed by type II pantothenate kinase: SAAV_2185.
2) D-4'-Phosphopantothenate <=> (R)-4'-Phosphopantothenoyl-L-cysteine. CTP + D-4'-Phosphopantothenate + L-Cysteine <=> CMP + Diphosphate + (R)-4'-Phosphopantothenoyl-L-cysteine (R04231, EC 6.3.2.5). Catalysed by phosphopantothenoylcysteine decarboxylase / phosphopantothenate---cysteine ligase: coaBC (SAAV_1183).
3) (R)-4'-Phosphopantothenoyl-L-cysteine <=> Pantetheine 4'-phosphate. (R)-4'-Phosphopantothenoyl-L-cysteine <=> Pantetheine 4'-phosphate + CO2 (R03269, EC 4.1.1.36). Catalysed by phosphopantothenoylcysteine decarboxylase / phosphopantothenate---cysteine ligase: coaBC.
4) Pantetheine 4'-phosphate <=> Dephospho-CoA. ATP + Pantetheine 4'-phosphate <=> Diphosphate + Dephospho-CoA (R03035, EC 2.7.7.3). Catalysed by pantetheine-phosphate adenylyltransferase: coaD (SAAV_1091).
5) Dephospho-CoA <=> CoA. ATP + Dephospho-CoA <=> ADP + CoA (R00130, EC 2.7.1.24). Catalysed by dephospho-CoA kinase: coaE (SAAV_1678).

## Reaction sequence 24
1) Pimeloyl-[acyl-carrier protein] <=> 8-Amino-7-oxononanoate. Pimeloyl-[acyl-carrier protein] + L-Alanine <=> 8-Amino-7-oxononanoate + Acyl-carrier protein + CO2 (R10124, EC 2.3.1.47). Catalysed by 8-amino-7-oxononanoate synthase: SAAV_2490.
2) New starting compound: Pimeloyl-CoA <=> 8-Amino-7-oxononanoate. Pimeloyl-CoA + L-Alanine <=> 8-Amino-7-oxononanoate + CoA + CO2 (R03210, EC 2.3.1.47). Catalysed by 8-amino-7-oxononanoate synthase: SAAV_2490.
3) 8-Amino-7-oxononanoate <=> 7,8-Diaminononanoate. S-Adenosyl-L-methionine + 8-Amino-7-oxononanoate <=> S-Adenosyl-4-methylthio-2-oxobutanoate + 7,8-Diaminononanoate (R03231, EC 2.6.1.62). Catalysed by adenosylmethionine---8-amino-7-oxononanoate aminotransferase: bioA (SAAV_2492).
4) 7,8-Diaminononanoate <=> Dethiobiotin. ATP + 7,8-Diaminononanoate + CO2 <=> ADP + Orthophosphate + Dethiobiotin (R03182, EC 6.3.3.3). Catalysed by dethiobiotin synthetase: bioD (SAAV_2493).
5) Dethiobiotin <=> Biotin. Dethiobiotin + Sulfur donor + 2 S-Adenosyl-L-methionine + 2 e- + 2 H+ <=> Biotin + 2 L-Methionine + 2 5'-Deoxyadenosine (R01078, EC 2.8.1.6). Catalysed by biotin synthase: bioB (SAAV_2491).

## Reaction sequence 25
1) GTP <=> (8S)-3',8-Cyclo-7,8-dihydroguanosine 5'-triphosphate. GTP + S-Adenosyl-L-methionine + Reduced acceptor <=> (8S)-3',8-Cyclo-7,8-dihydroguanosine 5'-triphosphate + 5'-Deoxyadenosine + L-Methionine + Acceptor (R09394, EC 4.1.99.22). Catalysed by GTP 3',8-cyclase: moaA (SAAV_2331).
2) (8S)-3',8-Cyclo-7,8-dihydroguanosine 5'-triphosphate <=> Precursor Z. (8S)-3',8-Cyclo-7,8-dihydroguanosine 5'-triphosphate + H2O <=> Precursor Z + Diphosphate (R11372, EC 4.6.1.17). Catalysed by cyclic pyranopterin monophosphate synthase: moaC (SAAV_2337).
3) Precursor Z <=> Molybdopterin. Precursor Z + 2 Thiocarboxy-[sulfur-carrier protein] <=> Molybdopterin + 2 Sulfur-carrier protein (R09395, EC 2.8.1.12). Catalysed by molybdopterin synthase catalytic subunit: moaE (SAAV_2334).
4) Molybdopterin <=> Adenylated molybdopterin. ATP + Molybdopterin <=> Diphosphate + Adenylated molybdopterin (R09726, EC 2.7.7.75). Catalysed by molybdopterin adenylyltransferase: moaB (SAAV_2338).
5) Adenylated molybdopterin <=> Molybdoenzyme molybdenum cofactor. Adenylated molybdopterin + Molybdate <=> Molybdoenzyme molybdenum cofactor + AMP + H2O (R09735, EC 2.10.1.1). Catalysed by molybdopterin molybdotransferase: SAAV_2336.

## Reaction sequence 26
1) trans,trans-Farnesyl diphosphate <=> Presqualene diphosphate. 2 trans,trans-Farnesyl diphosphate <=> Diphosphate + Presqualene diphosphate (R00702, EC 2.5.1.96). Catalysed by 4,4'-diapophytoene synthase: crtM (SAAV_2628).
2) Presqualene diphosphate <=> 4,4'-Diapophytoene. Presqualene diphosphate <=> 4,4'-Diapophytoene + Diphosphate (R09793, EC 2.5.1.96). Catalysed by 4,4'-diapophytoene synthase: crtM.
3) 4,4'-Diapophytoene <=> 4,4'-Diaponeurosporene. 4,4'-Diapophytoene + 3 FAD <=> 4,4'-Diaponeurosporene + 3 FADH2 (R07653, EC 1.3.8.2). Catalysed by 4,4'-diapophytoene desaturase: crtN (SAAV_2627).
4) 4,4'-Diaponeurosporene <=> 4,4'-Diaponeurosporen-4-al. 4,4'-Diaponeurosporene + 2 Reduced acceptor + 2 Oxygen <=> 4,4'-Diaponeurosporen-4-al + 2 Acceptor + 3 H2O (R09727, EC 1.14.99.44). Catalysed by diapolycopene oxygenase: SAAV_2630.
5) 4,4'-Diaponeurosporen-4-al <=> 4,4'-Diaponeurosporenic acid. 4,4'-Diaponeurosporen-4-al + Reduced acceptor + Oxygen <=> 4,4'-Diaponeurosporenic acid + Acceptor + H2O (R09728, EC 1.2.99.-). Catalysed by 4,4'-diapolycopenoate synthase / 4,4'-diaponeurosporenal dehydrogenase: aldA2 (SAAV_1988); diapolycopene oxygenase: SAAV_2630.
6) 4,4'-Diaponeurosporenic acid <=> Glucosyl-4,4'-diaponeurosporenoate (R07655, EC 2.4.1.-). Catalysed by 4,4'-diaponeurosporenoate glycosyltransferase: SAAV_2629.
7) Glucosyl-4,4'-diaponeurosporenoate <=> Staphyloxanthin (R07656, EC 2.3.1.-). Catalysed by glycosyl-4,4'-diaponeurosporenoate acyltransferase: SAAV_2631.

## Reaction sequence 27
1) IMP <=> N6-(1,2-Dicarboxyethyl)-AMP. GTP + IMP + L-Aspartate <=> GDP + Orthophosphate + N6-(1,2-Dicarboxyethyl)-AMP (R01135, EC 6.3.4.4). Catalysed by adenylosuccinate synthase: purA (SAAV_0019).
2) N6-(1,2-Dicarboxyethyl)-AMP <=> AMP. N6-(1,2-Dicarboxyethyl)-AMP <=> Fumarate + AMP (R01083, EC 4.3.2.2). Catalysed by adenylosuccinate lyase: purB.
3) AMP <=> ADP. ATP + AMP <=> 2 ADP (R00127, EC 2.7.4.3). Catalysed by adenylate kinase: adk (SAAV_2291).
4) ADP <=> ATP. ATP + NDP <=> ADP + Nucleoside triphosphate (R00331, EC 2.7.4.6). Catalysed by nucleoside-diphosphate kinase: ndk.

## Reaction sequence 28
1) Tetrahydrofolate <=> 5,10-Methylenetetrahydrofolate. 5,10-Methylenetetrahydrofolate + Glycine + H2O <=> Tetrahydrofolate + L-Serine (R00945, EC 2.1.2.1). Catalysed by glycine hydroxymethyltransferase: glyA (SAAV_2168).
2) 5,10-Methylenetetrahydrofolate <=> 5,10-Methenyltetrahydrofolate. 5,10-Methylenetetrahydrofolate + NADP+ <=> 5,10-Methenyltetrahydrofolate + NADPH (R01220, EC 1.5.1.5). Catalysed by methylenetetrahydrofolate dehydrogenase (NADP+) / methenyltetrahydrofolate cyclohydrolase: folD (SAAV_1028).
3) 5,10-Methenyltetrahydrofolate <=> 10-Formyltetrahydrofolate. 5,10-Methenyltetrahydrofolate + H2O <=> 10-Formyltetrahydrofolate + H+ (R01655, EC 3.5.4.9). Catalysed by methylenetetrahydrofolate dehydrogenase (NADP+) / methenyltetrahydrofolate cyclohydrolase: folD.
4) 10-Formyltetrahydrofolate <=> Tetrahydrofolate. Tetrahydrofolate + Formate + ATP <=> ADP + Orthophosphate + 10-Formyltetrahydrofolate (R00943, EC 6.3.4.3). Catalysed by formate--tetrahydrofolate ligase: fhs (SAAV_1742).

## Reaction sequence 29
1) D-Ribulose 5-phosphate + Formaldehyde <=> D-arabino-Hex-3-ulose 6-phosphate (R05338, EC 4.1.2.43). Catalysed by 3-hexulose-6-phosphate synthase: hxlA (SAAV_0533).
2) D-arabino-Hex-3-ulose 6-phosphate <=> D-Fructose 6-phosphate (R05339, EC 5.3.1.27). Catalysed by 6-phospho-3-hexuloisomerase: SAAV_0534.
3) D-Fructose 6-phosphate <=> D-Fructose 1,6-bisphosphate. Reaction R00756 (pfkA), as in step 3 of reaction sequence 7.
4) D-Fructose 1,6-bisphosphate <=> D-Glyceraldehyde 3-phosphate. Reaction R01068 (fdaB, fbaA), as in step 4 of reaction sequence 7.

## Reaction sequence 30 (genes listed for only part of it)
1) L-Histidine <=> Urocanate. L-Histidine <=> Urocanate + Ammonia (R01168, EC 4.3.1.3). Catalysed by histidine ammonia-lyase: hutH (SAAV_0008).
2) Urocanate <=> 4-Imidazolone-5-propanoate. 4-Imidazolone-5-propanoate <=> Urocanate + H2O (R02914, EC 4.2.1.49). Catalysed by urocanate hydratase: hutU (SAAV_2395).
3) 4-Imidazolone-5-propanoate <=> N-Formimino-L-glutamate. 4-Imidazolone-5-propanoate + H2O <=> N-Formimino-L-glutamate (R02288, EC 3.5.2.7). Catalysed by imidazolonepropionase: hutI (SAAV_2394).
4) N-Formimino-L-glutamate <=> N-Formyl-L-glutamate. Reaction R02286. No gene is listed for this step.
5) N-Formyl-L-glutamate <=> L-Glutamate. Reaction R00525. No gene is listed for this step.
  Alternative to steps 4-5: N-Formimino-L-glutamate <=> L-Glutamate. N-Formimino-L-glutamate + H2O <=> L-Glutamate + Formamide (R02285, EC 3.5.3.8). Catalysed by formiminoglutamase: hutG (SAAV_2398).

## Reaction sequence 31
1) Glycine + Lipoylprotein <=> [Protein]-S8-aminomethyldihydrolipoyllysine + CO2 (R03425, EC 1.4.4.2). Catalysed by glycine cleavage system P protein (glycine dehydrogenase) subunit 1: SAAV_1528; glycine cleavage system P protein (glycine dehydrogenase) subunit 2: SAAV_1527.
2) [Protein]-S8-aminomethyldihydrolipoyllysine + Tetrahydrofolate <=> Dihydrolipoylprotein + 5,10-Methylenetetrahydrofolate + Ammonia (R04125, EC 2.1.2.10). Catalysed by glycine cleavage system T protein (aminomethyltransferase): gcvT (SAAV_1529).
3) Dihydrolipoylprotein <=> Lipoylprotein. Dihydrolipoylprotein + NAD+ <=> Lipoylprotein + NADH + H+ (R03815, EC 1.8.1.4). Catalysed by dihydrolipoyl dehydrogenase: pdhD, lpdA.
4) From the substrate of step 2: Glycine + Tetrahydrofolate <=> Ammonia + 5,10-Methylenetetrahydrofolate. Glycine + Tetrahydrofolate + NAD+ <=> 5,10-Methylenetetrahydrofolate + Ammonia + CO2 + NADH + H+ (R01221, EC 1.4.1.27). Catalysed by glycine cleavage system P protein (glycine dehydrogenase) subunit 1: SAAV_1528; glycine cleavage system P protein (glycine dehydrogenase) subunit 2: SAAV_1527; dihydrolipoyl dehydrogenase: pdhD, lpdA; glycine cleavage system T protein (aminomethyltransferase): gcvT.

## Reaction sequence 32
1) 3-Methyl-2-oxobutanoic acid + Acetyl-CoA <=> alpha-Isopropylmalate. alpha-Isopropylmalate + CoA <=> Acetyl-CoA + 3-Methyl-2-oxobutanoic acid + H2O (R01213, EC 2.3.3.13). Catalysed by 2-isopropylmalate synthase: leuA (SAAV_2105).
2) alpha-Isopropylmalate => (2R,3S)-3-Isopropylmalate. alpha-Isopropylmalate <=> 2-Isopropylmaleate + H2O (R03968, EC 4.2.1.33). Catalysed by 3-isopropylmalate/(R)-2-methylmalate dehydratase large subunit: leuC (SAAV_2107); 3-isopropylmalate/(R)-2-methylmalate dehydratase small subunit: leuD (SAAV_2108). Then: (2R,3S)-3-Isopropylmalate <=> 2-Isopropylmaleate + H2O (R04001, EC 4.2.1.33). Catalysed by 3-isopropylmalate/(R)-2-methylmalate dehydratase large subunit: leuC; 3-isopropylmalate/(R)-2-methylmalate dehydratase small subunit: leuD.
3) (2R,3S)-3-Isopropylmalate <=> 4-Methyl-2-oxopentanoate. (2R,3S)-3-Isopropylmalate + NAD+ <=> (2S)-2-Isopropyl-3-oxosuccinate + NADH + H+ (R04426, EC 1.1.1.85). Catalysed by 3-isopropylmalate dehydrogenase: leuB (SAAV_2106). Then: 4-Methyl-2-oxopentanoate + CO2 <=> (2S)-2-Isopropyl-3-oxosuccinate (R01652). Non-enzymatic.

## Reaction sequence 33
1) Acetyl-CoA <=> Malonyl-CoA. ATP + Acetyl-CoA + HCO3- <=> ADP + Orthophosphate + Malonyl-CoA (R00742, EC 6.4.1.2). Catalysed by acetyl-CoA carboxylase, biotin carboxylase subunit: accC (SAAV_1519), SAAV_1598; acetyl-CoA carboxylase carboxyl transferase subunit alpha: accA (SAAV_1709); acetyl-CoA carboxylase carboxyl transferase subunit beta: accD (SAAV_1710); acetyl-CoA carboxylase biotin carboxyl carrier protein: accB (SAAV_1520), SAAV_1599.

Name of this pathway: Metabolic pathways - Staphylococcus aureus subsp. aureus ED98
KEGG pathway sad01100
